Valine, leucine and isoleucine degradation in Streptomyces paucisporeus CGMCC 4 2025
Subsystem of EMBL GEMs Streptomyces paucisporeus CGMCC 4 2025, a genome-scale metabolic model of Streptomyces paucisporeus CGMCC 4 2025. It holds 5 reactions and 2 genes.
The model file names no subsystems; reactions are grouped by the subsystem or pathway that their identifiers have in BiGG, VMH, KEGG or MetaCyc, so a group may be only a fragment of its pathway.

- H2O + 2-Methylprop-2-enoyl-CoA → (S)-3-Hydroxyisobutyryl-CoA in the cytosol. 3-hydroxyacyl-CoA dehydratase (3-hydroxyisobutyryl-CoA) (mitochondria) (EC 4.2.1.17), no gene assigned.
- H2O + Trans-2-Methylbut-2-enoyl-CoA ⇌ (S)-3-Hydroxy-2-methylbutyryl-CoA in the cytosol. 2 Methylprop 2 enoyl CoA  2 Methylbut 2 enoyl CoA (EC 4.2.1.17), encoded by WP_073502860.1.
- NAD+ + (S)-3-Hydroxy-2-methylbutyryl-CoA ⇌ H+ + NADH + 2-Methyl-3-acetoacetyl-CoA in the cytosol. 3 hydroxyacyl CoA dehydrogenase  2 Methylacetoacetyl CoA (EC 1.1.1.35), no gene assigned.
- CoA + 2-Methyl-3-acetoacetyl-CoA → Acetyl-CoA + Propanoyl-CoA in the cytosol. 2-Methylacetyl-CoA thiolase (EC 2.3.1.9), encoded by WP_073497926.1.
- (S)-3-Methyl-2-oxopentanoate + CoA + NAD+ → CO2 + NADH + 2-Methylbutanoyl-CoA in the cytosol. 2-oxoisovalerate dehydrogenase (acylating; 3-methyl-2-oxopentanoate) (EC 1.2.1.25), no gene assigned.